Nucleotide salvage pathway in Escherichia coli KTE28
Subsystem of AGORA2 Escherichia coli KTE28, a genome-scale metabolic model of Escherichia coli KTE28, version 2.01. It holds 4 reactions and 6 genes.

1. Adenine Phosphoribosyltransferase, EC 2.4.2.7, 2.4.2.8
   Adenine + 5-Phospho-alpha-D-ribose 1-diphosphate => AMP + Diphosphate  (cytosol)
   Genes: WEO_RS20705 or WP_001526710.1
   Rhea 16612; KEGG R00190; MetaNetX MNXR95482

2. Guanine Phosphoribosyltransferase, EC 2.4.2.22, 2.4.2.7, 2.4.2.8
   Guanine + 5-Phospho-alpha-D-ribose 1-diphosphate => GMP + Diphosphate  (cytosol)
   Genes: WEO_RS22325 or WEO_RS21655
   Rhea 25427; KEGG R01229; MetaNetX MNXR100409

3. Hypoxanthine Phosphoribosyltransferase (Hypoxanthine), EC 2.4.2.8
   Hypoxanthine + 5-Phospho-alpha-D-ribose 1-diphosphate => IMP + Diphosphate  (cytosol)
   Genes: WEO_RS22325
   Rhea 17976; KEGG R01132; MetaNetX MNXR100752

4. uracil phosphoribosyltransferase, EC 2.4.2.9
   5-Phospho-alpha-D-ribose 1-diphosphate + uracil => Diphosphate + UMP  (cytosol)
   Genes: unknown gene and (WP_001295473.1 or WEO_RS09770)
   KEGG R00966; MetaNetX MNXR105142

Genes: WEO_RS20705, WP_001526710.1, WEO_RS22325, WEO_RS21655, WP_001295473.1, WEO_RS09770